One subsystem of HepG2 (SysBioChalmers/EnzymeConstrained_humanModels), a genome-scale metabolic model of an organism or community that the file does not name: 143 reactions and 91 genes.

reaction | equation | compartment | EC | gene rule | PMID
HMR_1581 | cholesterol + H+ + NADPH + O2 → 7alpha-hydroxycholesterol + H2O + NADP+ | endoplasmic reticulum | 1.14.13.17 | CYP7A1 | -
HMR_1584 | 7alpha-hydroxycholesterol + NAD+ → 7alpha-hydroxycholest-4-en-3-one + H+ + NADH | endoplasmic reticulum | 1.1.1.181 | HSD3B7 | -
HMR_1589 | 7alpha-hydroxycholest-4-en-3-one + H+ + NADPH + O2 → 7alpha,12alpha-dihydroxycholest-4-en-3-one + H2O + NADP+ | endoplasmic reticulum | 1.14.13.95 | CYP8B1 | -
HMR_1590 | 7alpha-hydroxycholest-4-en-3-one + H+ + NADH + O2 → 7alpha,12alpha-dihydroxycholest-4-en-3-one + H2O + NAD+ | endoplasmic reticulum | 1.14.13.95 | CYP8B1 | -
HMR_1585 | 7alpha-hydroxycholesterol + NADP+ → 7alpha-hydroxycholest-4-en-3-one + H+ + NADPH | endoplasmic reticulum | 1.1.1.181 | HSD3B7 | -
HMR_1595 | 7alpha,12alpha-dihydroxycholest-4-en-3-one + H+ + NADPH → 7alpha,12alpha-dihydroxy-5beta-cholestan-3-one + NADP+ | cytosol | 1.3.1.3, 1.3.99.6 | AKR1D1 | -
HMR_1598 | 7alpha,12alpha-dihydroxy-5beta-cholestan-3-one + H+ + NADH → 5beta-cholestan-3alpha,7alpha,12alpha-triol + NAD+ | cytosol | 1.1.1.50 | AKR1C4 | -
HMR_1604 | 5beta-cholestan-3alpha,7alpha,12alpha-triol + H+ + NADPH + O2 → 5beta-cholestane-3alpha,7alpha,12alpha,26-tetrol + H2O + NADP+ | cytosol | 1.14.13.15 | CYP27A1 | -
HMR_1608 | 5beta-cholestane-3alpha,7alpha,12alpha,26-tetrol + NAD+ → 3alpha,7alpha,12alpha-trihydroxy-5beta-cholestan-26-al + H+ + NADH | cytosol | 1.14.13.15 | CYP27A1 | -
HMR_1611 | 3alpha,7alpha,12alpha-trihydroxy-5beta-cholestan-26-al + H2O + NAD+ → 3alpha,7alpha,12alpha-trihydroxy-5beta-cholestanate + H+ + NADH | cytosol | 1.14.13.15 | CYP27A1 | -
Cholate Coenzyme A Ligase | 3alpha,7alpha,12alpha-trihydroxy-5beta-cholestanate + ATP + CoA → 25(R)THCA-CoA + AMP + PPi | cytosol | 6.2.1.7 | SLC27A5 or SLC27A2 | -
HMR_1803 | 3alpha,7alpha,12alpha-trihydroxy-5beta-cholestan-26-al + H+ + NADH ⇌ 5beta-cholestane-3alpha,7alpha,12alpha,27-tetraol + NAD+ | cytosol | 1.14.13.15 | CYP27A1 | -
HMR_1804 | 5beta-cholestane-3alpha,7alpha,12alpha,27-tetraol + H+ + NADPH + O2 → 5beta-cholestane-3alpha,7alpha,12alpha,27,27-pentaol + H2O + NADP+ | cytosol | 1.14.13.- | CYP2E1 or CYP27A1 | -
HMR_1599 | 7alpha,12alpha-dihydroxy-5beta-cholestan-3-one + H+ + NADPH → 5beta-cholestan-3alpha,7alpha,12alpha-triol + NADP+ | cytosol | 1.1.1.50, 1.1.1.213 | AKR1C2 or AKR1C1 or AKR1C3 or AKR1C4 | -
HMR_1605 | 5beta-cholestan-3alpha,7alpha,12alpha-triol + H+ + NADPH + O2 → 5beta-cholestane-3alpha,7alpha,12alpha,26-tetrol + H2O + NADP+ | mitochondria | 1.14.13.15 | CYP27A1 | -
HMR_1609 | 5beta-cholestane-3alpha,7alpha,12alpha,26-tetrol + NAD+ → 3alpha,7alpha,12alpha-trihydroxy-5beta-cholestan-26-al + H+ + NADH | mitochondria | 1.14.13.15 | CYP27A1 | -
HMR_1613 | 3alpha,7alpha,12alpha-trihydroxy-5beta-cholestan-26-al + H+ + NADH + O2 → 3alpha,7alpha,12alpha-trihydroxy-5beta-cholestanate + H2O + NAD+ | mitochondria | 1.14.13.15 | CYP27A1 | -
HMR_1614 | 3alpha,7alpha,12alpha-trihydroxy-5beta-cholestan-26-al + H+ + NADPH + O2 → 3alpha,7alpha,12alpha-trihydroxy-5beta-cholestanate + H2O + NADP+ | mitochondria | 1.14.13.15 | CYP27A1 | -
HMR_1610 | 5beta-cholestane-3alpha,7alpha,12alpha,26-tetrol + NADP+ → 3alpha,7alpha,12alpha-trihydroxy-5beta-cholestan-26-al + H+ + NADPH | mitochondria | 1.14.13.15 | CYP27A1 | -
HMR_1624 | 3alpha,7alpha,12alpha-trihydroxy-5beta-cholestanate + ATP + CoA → 25(R)THCA-CoA + AMP + PPi | endoplasmic reticulum | 6.2.1.7 | SLC27A5 or SLC27A2 | -
HMR_1625 | 3alpha,7alpha,12alpha-trihydroxy-5beta-cholestanate + ATP + CoA → 25(R)THCA-CoA + AMP + PPi | peroxisome | 6.2.1.7 | SLC27A5 or SLC27A2 | -
HMR_1632 | 25(R)THCA-CoA → 25(S)THCA-CoA | peroxisome | 5.1.99.4 | AMACR | -
HMR_1638 | 25(S)THCA-CoA + FADH2 + O2 → 3alpha,7alpha,12alpha-trihydroxy-5beta-cholest-24-enoyl-CoA + FAD + 2 H2O | peroxisome | 1.3.3.6, 1.17.99.- | ACOX3 or ACOX1 | -
HMR_1642 | 3alpha,7alpha,12alpha-trihydroxy-5beta-cholest-24-enoyl-CoA + H2O → (24R,25R)3alpha,7alpha,12alpha,24-tetrahydroxy-5beta-cholestanoyl-CoA | peroxisome | 4.2.1.107 | HSD17B4 | -
HMR_1646 | (24R,25R)3alpha,7alpha,12alpha,24-tetrahydroxy-5beta-cholestanoyl-CoA + NAD+ → 3alpha,7alpha,12alpha-trihydroxy-5beta-24-oxocholestanoyl-CoA + H+ + NADH | peroxisome | 1.1.1.35, 1.1.1.211 | EHHADH or HSD17B4 | -
HMR_1652 | 3alpha,7alpha,12alpha-trihydroxy-5beta-24-oxocholestanoyl-CoA + CoA → choloyl-CoA + propanoyl-CoA | peroxisome | 2.3.1.176, 2.3.1.16 | ACAA1 or SCP2 or MYO5B | -
HMR_1663 | choloyl-CoA + H2O → cholate + CoA | peroxisome | 3.1.2.27 | ACOT8 | -
HMR_1667 | choloyl-CoA + taurine → CoA + taurocholate | peroxisome | 2.3.1.65 | BAAT | -
HMR_1639 | 25(S)THCA-CoA + O2 → 3alpha,7alpha,12alpha-trihydroxy-5beta-cholest-24-enoyl-CoA + H2O2 | peroxisome | 1.3.3.6, 1.17.99.- | ACOX3 or ACOX1 | -
Alpha-Methylacyl Coenzyme A Racemase | 25(R)THCA-CoA → 25(S)THCA-CoA | mitochondria | 5.1.99.4 | AMACR | -
Acyl Coenzyme A Oxidase | 25(S)THCA-CoA + O2 → 3alpha,7alpha,12alpha-trihydroxy-5beta-cholest-24-enoyl-CoA + H2O2 | mitochondria | 1.3.3.6, 1.17.99.- | ACOX3 or ACOX1 | -
Propanoyl Coenzyme A C-Acyltransferase | 3alpha,7alpha,12alpha-trihydroxy-5beta-24-oxocholestanoyl-CoA + CoA → choloyl-CoA + propanoyl-CoA | mitochondria | 2.3.1.176, 2.3.1.16 | ACAA1 or SCP2 or MYO5B | -
HMR_1662 | choloyl-CoA + H2O → cholate + CoA | mitochondria | 3.1.2.27 | ACOT8 | -
HMR_3799 | H2O + propanoyl-CoA → CoA + propanoate | mitochondria | 3.1.2.2 | ACOT7 or ACOT2 or BAAT or ACOT4 or ACOT1 or ACOT6 or ENSG00000205794 | -
HMR_1659 | ATP [cytosol] + choloyl-CoA [cytosol] + H2O [cytosol] → ADP [cytosol] + choloyl-CoA [peroxisome] + Pi [cytosol] | several | - | IDH3G or PDZD4 or ABCD1 or SLC6A8 or PNCK or DUSP9 or SSR4 or SRPK3 or BCAP31 or PLXNB3 or L1CAM or ENSG00000215151 | -
HMR_1660 | choloyl-CoA + H2O → cholate + CoA | cytosol | 3.1.2.27 | ACOT8 | -
HMR_1830 | cholate + H2O + NADP+ → 3alpha,12alpha-dihydroxy-5beta-cholanate + H+ + NADPH + O2 | cytosol | 1.14.13.17 | CYP7A1 | -
HMR_1832 | 3alpha,12alpha-dihydroxy-5beta-cholanate + ATP + CoA ⇌ AMP + deoxycholoyl-CoA + PPi | cytosol | 6.2.1.7 | SLC27A5 or SLC27A2 | -
HMR_1835 | CoA + taurodeoxycholate ⇌ deoxycholoyl-CoA + taurine | cytosol | 2.3.1.65 | BAAT | -
HMR_1668 | choloyl-CoA + taurine → CoA + taurocholate | cytosol | 2.3.1.65 | BAAT | -
HMR_1723 | chenodeoxycholoyl-CoA + taurine → CoA + taurochenodeoxycholate | cytosol | 2.3.1.65 | BAAT | -
HMR_1841 | AMP + PPi + taurolithocholate ⇌ ATP + lithocholate + taurine | cytosol | 6.2.1.-, 2.3.1.65 | BAAT | -
Lithocholic acid 1beta-hydroxylase | H+ + lithocholate + NADPH + O2 → H2O + hyodeoxycholate + NADP+ | cytosol | 1.14.13.97 | CYP3A4 | -
HMR_1839 | H+ + lithocholate + NADPH + O2 → 3alpha,12alpha-dihydroxy-5beta-cholanate + H2O + NADP+ | cytosol | 1.14.13.95 | CYP8B1 | -
Glycodeoxycholate Amidohydrolase | 3alpha,12alpha-dihydroxy-5beta-cholanate + glycine ⇌ glycodeoxycholate + H2O | cytosol | 3.5.1.24 | - | -
HMR_1844 | AMP + glycolithocholate + PPi ⇌ ATP + glycine + lithocholate | cytosol | 6.2.1.-, 2.3.1.65 | BAAT | -
HMR_1670 | choloyl-CoA + glycine → CoA + glycocholate | cytosol | 2.3.1.65 | BAAT | -
HMR_1722 | chenodeoxycholoyl-CoA + glycine → CoA + glycochenodeoxycholate | cytosol | 2.3.1.65 | BAAT | -
HMR_3911 | H+ + NADH + taurine ⇌ H2O + hypotaurine + NAD+ | cytosol | 1.8.1.3 | - | -
HMR_4679 | cysteamine + O2 ⇌ hypotaurine | cytosol | 1.13.11.19 | ADO | -
HMR_8759 | 2 hypotaurine + O2 → 2 taurine | cytosol | - | - | -
HMR_1673 | 7alpha-hydroxycholest-4-en-3-one + H+ + NADPH → 7alpha-hydroxy-5beta-cholestan-3-one + NADP+ | cytosol | 1.3.1.3, 1.3.99.6 | AKR1D1 | -
HMR_1676 | 7alpha-hydroxy-5beta-cholestan-3-one + H+ + NADPH → 5beta-cholestane-3alpha,7alpha-diol + NADP+ | cytosol | 1.1.1.213, 1.1.1.50 | AKR1C2 or AKR1C1 or AKR1C3 or AKR1C4 | -
Cholestanetriol 26-Monooxygenase | 5beta-cholestane-3alpha,7alpha-diol + H+ + NADPH + O2 → 5beta-cholestane-3alpha,7alpha,26-triol + H2O + NADP+ | cytosol | 1.14.13.15 | CYP27A1 | -
HMR_1684 | 3alpha,7alpha-dihydroxy-5beta-cholestan-26-al + H+ + NADH ⇌ 5beta-cholestane-3alpha,7alpha,26-triol + NAD+ | cytosol | 1.1.1.1 | ADHFE1 or ADH6 or ADH1A or ADH7 or ADH1B or ADH5 or ADH4 or ADH1C | -
HMR_1678 | 7alpha-hydroxy-5beta-cholestan-3-one + H+ + NADH → 5beta-cholestane-3alpha,7alpha-diol + NAD+ | cytosol | 1.1.1.50 | AKR1C4 | -
HMR_1682 | 5beta-cholestane-3alpha,7alpha-diol + H+ + NADPH + O2 → 5beta-cholestane-3alpha,7alpha,26-triol + H2O + NADP+ | mitochondria | 1.14.13.15 | CYP27A1 | -
Cholestanetriol 26-Monooxygenase | 5beta-cholestane-3alpha,7alpha,26-triol + NADP+ → 3alpha,7alpha-dihydroxy-5beta-cholestan-26-al + H+ + NADPH | mitochondria | 1.14.13.15 | CYP27A1 | -
HMR_1693 | 3alpha,7alpha-dihydroxy-5beta-cholestan-26-al + H+ + NADPH + O2 → 3alpha,7alpha-dihydroxy-5beta-cholestanate + H2O + NADP+ | mitochondria | 1.14.13.15 | CYP27A1 | -
HMR_1687 | 5beta-cholestane-3alpha,7alpha-diol + H+ + NADPH + O2 → 5beta-cholestane-3alpha,7alpha,27-triol + H2O + NADP+ | mitochondria | 1.14.13.15 | CYP27A1 | -
HMR_1689 | 5beta-cholestane-3alpha,7alpha,27-triol + NAD+ → 3alpha,7alpha-dihydroxy-5beta-cholestan-27-al + H+ + NADH | mitochondria | 1.14.13.15 | CYP27A1 | -
HMR_1691 | 3alpha,7alpha-dihydroxy-5beta-cholestan-27-al + H2O + NADP+ → 3alpha,7alpha-dihydroxy-5beta-cholestanate + H+ + NADPH | mitochondria | 1.14.13.15 | CYP27A1 | -
HMR_1692 | 3alpha,7alpha-dihydroxy-5beta-cholestan-26-al + H2O + NAD+ ⇌ 3alpha,7alpha-dihydroxy-5beta-cholestanate + H+ + NADH | cytosol | 1.2.1.3 | ALDH3A2 or ALDH2 or ALDH1B1 or ALDH9A1 or ALDH7A1 | -
HMR_1697 | 3alpha,7alpha-dihydroxy-5beta-cholestanate + ATP + CoA → 25(R)DHCA-CoA + AMP + PPi | cytosol | 6.2.1.28, 6.2.1.7 | SLC27A5 or SLC27A2 | -
HMR_1699 | 3alpha,7alpha-dihydroxy-5beta-cholestanate + ATP + CoA → 25(R)DHCA-CoA + AMP + PPi | endoplasmic reticulum | 6.2.1.28, 6.2.1.7 | SLC27A5 or SLC27A2 | -
HMR_1700 | 3alpha,7alpha-dihydroxy-5beta-cholestanate + ATP + CoA → 25(R)DHCA-CoA + AMP + PPi | peroxisome | 6.2.1.28, 6.2.1.7 | SLC27A5 or SLC27A2 | -
HMR_1703 | 25(R)DHCA-CoA ⇌ 25(S)DHCA-CoA | peroxisome | 5.1.99.4 | AMACR | -
HMR_1704 | 25(S)DHCA-CoA + O2 → 3alpha,7alpha-dihydroxy-5beta-cholest-24-enoyl-CoA + H2O2 | peroxisome | 1.17.99.3 | ACOX2 | -
3Alpha, 7Alpha, 12Alpha-Trihydroxy-5Beta-Cholest-24-Enoyl Coenzyme A Hydratase | 3alpha,7alpha-dihydroxy-5beta-cholest-24-enoyl-CoA + H2O → (24R,25R)3alpha,7alpha,24-trihydroxy-5beta-cholestanoyl-CoA | peroxisome | 4.2.1.107 | HSD17B4 | -
HMR_1708 | (24R,25R)3alpha,7alpha,24-trihydroxy-5beta-cholestanoyl-CoA + NAD+ → 3alpha,7alpha-dihydroxy-24-oxo-5beta-cholestanoyl coa + H+ + NADH | peroxisome | 4.2.1.107 | HSD17B4 | -
HMR_1710 | 3alpha,7alpha-dihydroxy-24-oxo-5beta-cholestanoyl coa + CoA → chenodeoxycholoyl-CoA + propanoyl-CoA | peroxisome | 2.3.1.176, 2.3.1.154 | ACAA1 or SCP2 or MYO5B | -
HMR_1716 | chenodeoxycholoyl-CoA + H2O → chenodiol + CoA | peroxisome | 3.1.2.2 | ACOT7 or ACOT2 or BAAT or ACOT4 or ACOT1 or ACOT6 or ENSG00000205794 | -
HMR_1720 | chenodeoxycholoyl-CoA + taurine → CoA + taurochenodeoxycholate | peroxisome | 2.3.1.65 | BAAT | -
HMR_1718 | chenodeoxycholoyl-CoA + H2O → chenodiol + CoA | cytosol | 3.1.2.2 | ACOT7 or ACOT2 or BAAT or ACOT4 or ACOT1 or ACOT6 or ENSG00000205794 | -
HMR_1726 | AMP + chenodeoxycholoyl-CoA + PPi ⇌ ATP + chenodiol + CoA | cytosol | 6.2.1.7 | SLC27A5 or SLC27A2 | -
HMR_1729 | chenodiol + H+ + PAPS → PAP + sulfochenodeoxycholate | cytosol | 2.8.2.14 | SULT2A1 | -
HMR_1843 | PAPS + taurolithocholate ⇌ PAP + sulfotaurolithocholate | cytosol | 2.8.2.14 | SULT2A1 | -
HMR_1730 | H2O + sulfochenodeoxycholate → chenodiol + H+ + sulfate | cytosol | 3.1.6.2 | STS | -
HMR_1727 | AMP + chenodeoxycholoyl-CoA + PPi ⇌ ATP + chenodiol + CoA | endoplasmic reticulum | 6.2.1.7 | SLC27A5 or SLC27A2 | -
Cholesterol 24-Hydroxylase | cholesterol + H+ + NADPH + O2 → 24-hydroxycholesterol + H2O + NADP+ | cytosol | 1.14.13.98 | CYP46A1 | -
24-Hydroxycholesterol 7Alpha-Hydroxylase | 24-hydroxycholesterol + H+ + NADPH + O2 → cholest-5-ene-3beta,7alpha,24(S)-triol + H2O + NADP+ | cytosol | 1.14.13.99 | CYP39A1 | -
Cholest-5-Ene-3Beta, 7Alpha-Diol 3Beta-Dehydrogenase | cholest-5-ene-3beta,7alpha,24(S)-triol + NAD+ → 4-cholesten-7alpha,24(S)-diol-3-one + H+ + NADH | cytosol | 1.1.1.181 | HSD3B7 | -
7Alpha-Hydroxycholest-4-En-3-One 12Alpha-Hydroxylase | 4-cholesten-7alpha,24(S)-diol-3-one + H+ + NADPH + O2 → 4-cholesten-7alpha,12alpha,24(S)-triol-3-one + H2O + NADP+ | cytosol | 1.14.13.95 | CYP8B1 | -
Delta4-3-Oxosteroid 5Beta-Reductase | 4-cholesten-7alpha,12alpha,24(S)-triol-3-one + H+ + NADPH → 5beta-cholestan-7alpha,12alpha,24(S)-triol-3-one + NADP+ | cytosol | 1.3.1.3 | AKR1D1 | -
3Alpha-Hydroxysteroid 3-Dehydrogenase (Si-Specific) | 5beta-cholestan-7alpha,12alpha,24(S)-triol-3-one + H+ + NADPH → 5beta-cholestan-3alpha,7alpha,12alpha,24(S)-tetrol + NADP+ | cytosol | 1.1.1.50 | AKR1C4 | -
Delta4-3-Oxosteroid 5Beta-Reductase | 4-cholesten-7alpha,24(S)-diol-3-one + H+ + NADPH → 5beta-cholestan-7alpha,24(S)-diol-3-one + NADP+ | cytosol | 1.3.1.3 | AKR1D1 | -
3Alpha-Hydroxysteroid 3-Dehydrogenase (Si-Specific) | 5beta-cholestan-7alpha,24(S)-diol-3-one + H+ + NADPH → 5beta-cholestan-3alpha,7alpha,24(S)-triol + NADP+ | cytosol | 1.1.1.50 | AKR1C4 | -
Cholestanetriol 26-Monooxygenase | 5beta-cholestan-3alpha,7alpha,12alpha,24(S)-tetrol + H+ + NADPH + O2 → 5beta-cholestan-3alpha,7alpha,12alpha,24(S),27-pentol + H2O + NADP+ | mitochondria | 1.14.13.15 | CYP27A1 | -
Cholestanetriol 26-Monooxygenase | 5beta-cholestan-3alpha,7alpha,12alpha,24(S),27-pentol + NADPH + O2 → 3alpha,7alpha,12alpha,24(S)-tetrahydroxy-5beta-cholestan-27-al + H+ + H2O + NADP+ | mitochondria | 1.14.13.15 | CYP27A1 | -
Cholestanetriol 26-Monooxygenase | 3alpha,7alpha,12alpha,24(S)-tetrahydroxy-5beta-cholestan-27-al + 3 H+ + NADPH + O2 → H2O + NADP+ + tetraHCA | mitochondria | 1.14.13.15 | CYP27A1 | -
Cholestanetriol 26-Monooxygenase | 5beta-cholestan-3alpha,7alpha,24(S)-triol + H+ + NADPH + O2 → 5beta-cholestan-3alpha,7alpha,24(S),27-tetrol + H2O + NADP+ | mitochondria | 1.14.13.15 | CYP27A1 | -
Cholestanetriol 26-Monooxygenase | 5beta-cholestan-3alpha,7alpha,24(S),27-tetrol + NADPH + O2 → 3alpha,7alpha,24(S)-trihydroxy-5beta-cholestan-27-al + H+ + H2O + NADP+ | mitochondria | 1.14.13.15 | CYP27A1 | -
Cholestanetriol 26-Monooxygenase | 3alpha,7alpha,24(S)-trihydroxy-5beta-cholestan-27-al + H+ + NADPH + O2 → 3,7,24THCA + H2O + NADP+ | mitochondria | 1.14.13.15 | CYP27A1 | -
Cholate Coenzyme A Ligase | ATP + CoA + tetraHCA → 25(R)TetraHCA-CoA + AMP + H2O + PPi | cytosol | 6.2.1.7 | SLC27A5 or SLC27A2 | -
Cholate Coenzyme A Ligase | 3,7,24THCA + ATP + CoA + 2 H+ → 3,7,24THCA-CoA + AMP + H2O + PPi | cytosol | 6.2.1.7 | SLC27A5 or SLC27A2 | -
Alpha-Methylacyl Coenzyme A Racemase | 25(R)TetraHCA-CoA → (24R,25R)3alpha,7alpha,12alpha,24-tetrahydroxy-5beta-cholestanoyl-CoA | peroxisome | 5.1.99.4 | AMACR | -
Alpha-Methylacyl Coenzyme A Racemase | 3,7,24THCA-CoA → (24R,25R)3alpha,7alpha,24-trihydroxy-5beta-cholestanoyl-CoA | peroxisome | 5.1.99.4 | AMACR | -
Cholestanetriol 26-Monooxygenase | cholesterol + H+ + NADPH + O2 → 27-hydroxycholesterol + H2O + NADP+ | mitochondria | 1.14.13.15 | CYP27A1 | -
25/26-Hydroxycholesterol 7Alpha-Hydroxylase | 27-hydroxycholesterol + H+ + NADPH + O2 → cholest-5-ene-3beta,7alpha,27-triol + H2O + NADP+ | cytosol | 1.14.13.100 | CYP7B1 | -
Cholest-5-Ene-3Beta, 7Alpha-Diol 3Beta-Dehydrogenase | cholest-5-ene-3beta,7alpha,27-triol + NAD+ → 4-cholesten-7alpha,27-diol-3-one + H+ + NADH | cytosol | 1.1.1.181 | HSD3B7 | -
7Alpha-Hydroxycholest-4-En-3-One 12Alpha-Hydroxylase | 4-cholesten-7alpha,27-diol-3-one + H+ + NADPH + O2 → 4-cholesten-7alpha,12alpha,27-triol-3-one + H2O + NADP+ | cytosol | 1.14.13.95 | CYP8B1 | -
Delta4-3-Oxosteroid 5Beta-Reductase | 4-cholesten-7alpha,12alpha,27-triol-3-one + H+ + NADPH → 5beta-cholestan-7alpha,12alpha,27-triol-3-one + NADP+ | cytosol | 1.3.1.3 | AKR1D1 | -
3Alpha-Hydroxysteroid 3-Dehydrogenase (Si-Specific) | 5beta-cholestan-7alpha,12alpha,27-triol-3-one + H+ + NADPH → 5beta-cholestane-3alpha,7alpha,12alpha,26-tetrol + NADP+ | cytosol | 1.1.1.50 | AKR1C4 | -
Delta4-3-Oxosteroid 5Beta-Reductase | 4-cholesten-7alpha,27-diol-3-one + H+ + NADPH → 5beta-cholestan-7alpha,27-diol-3-one + NADP+ | cytosol | 1.3.1.3 | AKR1D1 | -
3Alpha-Hydroxysteroid 3-Dehydrogenase (Si-Specific) | 5beta-cholestan-7alpha,27-diol-3-one + H+ + NADPH → 5beta-cholestane-3alpha,7alpha,26-triol + NADP+ | cytosol | 1.1.1.50 | AKR1C4 | -
HMR_1776 | cholesterol + H+ + NADPH + O2 → 25-hydroxycholesterol + H2O + NADP+ | endoplasmic reticulum | 1.14.99.38 | CH25H | -
HMR_1777 | 25-hydroxycholesterol + H+ + NADPH + O2 → cholest-5-ene-3beta,7alpha,25-triol + H2O + NADP+ | endoplasmic reticulum | 1.14.13.100 | CYP7B1 | -
HMR_1778 | 7alpha,25-dihydroxy-4-cholesten-3-one + H+ + NADH ⇌ cholest-5-ene-3beta,7alpha,25-triol + NAD+ | endoplasmic reticulum | - | - | -
Cholesterol 25-Hydroxylase | cholesterol + H+ + NADPH + O2 → 20-hydroxycholesterol + H2O + NADP+ | endoplasmic reticulum | 1.14.99.38 | CH25H | -
3Beta-Hydroxy-Delta5-Steroid Dehydrogenase | 20-hydroxycholesterol + NAD+ → 7alpha-hydroxycholest-4-en-3-one + H+ + NADH | endoplasmic reticulum | 1.1.1.145, 5.3.3.1 | HSD3B1 or HSD3B2 | -
HMR_1784 | cholesterol + H+ + NADPH + O2 → 26-hydroxycholesterol + H2O + NADP+ | mitochondria | 1.14.99.38 | CH25H | -
HMR_1790 | 26-hydroxycholesterol + NADP+ ⇌ 3beta-hydroxy-5-cholestenal + H+ + NADPH | mitochondria | 1.14.13.15 | CYP27A1 | -
HMR_1792 | 3beta-hydroxy-5-cholestenal + H2O + NADP+ ⇌ 3beta-hydroxy-5-cholestene-27-oate + H+ + NADPH | mitochondria | 1.14.13.15 | CYP27A1 | -
HMR_1794 | 3beta-hydroxy-5-cholestene-27-oate + H+ + NADPH + O2 → 3beta,7alpha-dihydroxy-5-cholestenoate + H2O + NADP+ | mitochondria | 1.14.13.15 | CYP27A1 | -
HMR_1796 | 3beta,7alpha-dihydroxy-5-cholestenoate + NADP+ → 7alpha-hydroxy-3-oxo-4-cholestenoic acid + H+ + NADPH | mitochondria | 1.14.13.15 | CYP27A1 | -
HMR_1798 | 26-hydroxycholesterol + H+ + NADPH + O2 → cholest-5-ene-3beta,7alpha,27-triol + H2O + NADP+ | mitochondria | 1.14.13.- | CYP2E1 or CYP27A1 | -
HMR_1800 | cholest-5-ene-3beta,7alpha,27-triol + NADPH + O2 → 3beta,7alpha-dihydroxy-5-cholestenoate + H+ + H2O + NADP+ | mitochondria | 1.14.13.15 | CYP27A1 | -
Cholesterol 25-Hydroxylase | cholesterol + H+ + NADPH + O2 → 26-hydroxycholesterol + H2O + NADP+ | endoplasmic reticulum | 1.14.99.38 | CH25H | -
HMR_1787 | 26-hydroxycholesterol + NAD+ → 7alpha-hydroxycholest-4-en-3-one + H+ + NADH | endoplasmic reticulum | - | - | -
Cholesterol 25-Hydroxylase | cholesterol + H+ + NADPH + O2 → 26-hydroxycholesterol + H2O + NADP+ | cytosol | 1.14.99.38 | CH25H | -
HMR_1797 | 26-hydroxycholesterol + H+ + NADPH + O2 → cholest-5-ene-3beta,7alpha,27-triol + H2O + NADP+ | cytosol | 1.14.13.- | CYP2E1 or CYP27A1 | -
HMR_1802 | 5beta-cholestan-3alpha,7alpha,12alpha-triol + H+ + NADPH + O2 ⇌ 5beta-cholestane-3alpha,7alpha,12alpha,27-tetraol + H2O + NADP+ | mitochondria | 1.14.13.- | CYP2E1 or CYP27A1 | -
HMR_1805 | 5beta-cholestane-3alpha,7alpha,12alpha,27-tetraol + H+ + NADPH + O2 → 5beta-cholestane-3alpha,7alpha,12alpha,27,27-pentaol + H2O + NADP+ | mitochondria | 1.14.13.- | CYP2E1 or CYP27A1 | -
Cholestanetriol 26-Monooxygenase | 3alpha,7alpha,12alpha-trihydroxy-5beta-cholestan-27-al + H2O ⇌ 5beta-cholestane-3alpha,7alpha,12alpha,27,27-pentaol | mitochondria | 1.14.13.15 | CYP27A1 | -
HMR_1806 | 3alpha,7alpha,12alpha-trihydroxy-5beta-cholestan-27-al + H+ + NADH ⇌ 5beta-cholestane-3alpha,7alpha,12alpha,27-tetraol + NAD+ | mitochondria | 1.14.13.15 | CYP27A1 | -
HMR_1810 | 5beta-cholestan-3alpha,7alpha,12alpha-triol + H+ + NADPH + O2 → 5beta-cholestane-3alpha,7alpha,12alpha,25-tetrol + H2O + NADP+ | endoplasmic reticulum | 1.14.13.67 | CYP3A4 | -
HMR_1811 | 5beta-cholestane-3alpha,7alpha,12alpha,25-tetrol + H+ + NADPH + O2 → 5beta-cholestane-3alpha,7alpha,12alpha,24s,25-pentol + H2O + NADP+ | endoplasmic reticulum | 1.14.13.15 | CYP27A1 | -
HMR_1813 | 3alpha,7alpha,12alpha,25-tetrahydroxy-5beta-cholestane-24-one + H+ + NADPH ⇌ 5beta-cholestane-3alpha,7alpha,12alpha,24s,25-pentol + NADP+ | endoplasmic reticulum | 1.1.1.- | HSD17B14 or HSD3B7 or DHRS2 or HTATIP2 or HSD17B8 or RDH10 or MDH1B or RDH12 or CBR4 or CTBP1 or RDH13 or BDH2 or HSD11B1L or SDR9C7 or SDR16C5 or HSD11B2 or SDR42E2 or SDR42E1 or WWOX or AKR1C1 or ENSG00000196326 or ADH5 or AKR1B10 or HSD17B11 or AKR1C4 or HSD17B8 or HSD17B8 or AKR1B15 or HSD17B8 or HSD17B8 or HSD17B8 or RDH14 | -
HMR_1815 | 5beta-cholestane-3alpha,7alpha,12alpha,25-tetrol + H+ + NADPH + O2 → 5beta-cholestane-3alpha,7alpha,12alpha,23,25-pentol + H2O + NADP+ | endoplasmic reticulum | 1.14.13.67 | CYP3A4 | -
HMR_1817 | 5beta-cholestane-3alpha,7alpha,12alpha,25-tetrol + H+ + NADPH + O2 → 5beta-cholestane-3alpha,7alpha,12alpha,24r,25-pentol + H2O + NADP+ | endoplasmic reticulum | 1.14.13.67 | CYP3A4 | -
HMR_1819 | 5beta-cholestane-3alpha,7alpha,12alpha,25-tetrol + H+ + NADPH + O2 → 5beta-cholestane-3alpha,7alpha,12alpha,25,27-pentol + H2O + NADP+ | endoplasmic reticulum | 1.14.13.67 | CYP3A4 | -
HMR_1831 | cholate + H2O + NADP+ → 3alpha,12alpha-dihydroxy-5beta-cholanate + H+ + NADPH + O2 | endoplasmic reticulum | 1.14.13.17 | CYP7A1 | -
HMR_1833 | 3alpha,12alpha-dihydroxy-5beta-cholanate + ATP + CoA ⇌ AMP + deoxycholoyl-CoA + PPi | endoplasmic reticulum | 6.2.1.7 | SLC27A5 or SLC27A2 | -
HMR_1837 | CoA + taurodeoxycholate ⇌ deoxycholoyl-CoA + taurine | peroxisome | 2.3.1.65 | BAAT | -
HMR_1842 | AMP + PPi + taurolithocholate ⇌ ATP + lithocholate + taurine | peroxisome | 6.2.1.-, 2.3.1.65 | BAAT | -
HMR_1845 | AMP + glycolithocholate + PPi ⇌ ATP + glycine + lithocholate | peroxisome | 6.2.1.-, 2.3.1.65 | BAAT | -
HMR_1840 | H+ + lithocholate + NADPH + O2 → 3alpha,12alpha-dihydroxy-5beta-cholanate + H2O + NADP+ | endoplasmic reticulum | 1.14.13.95 | CYP8B1 | -
HMR_1846 | glycolithocholate + PAPS → H+ + PAP + sulfoglycolithocholate | cytosol | 2.8.2.14 | SULT2A1 | -
HMR_3908 | cysteine + O2 → 3-sulfinoalanine | cytosol | 1.13.11.20 | CDO1 | -
HMR_3910 | 3-sulfinoalanine → CO2 + hypotaurine | cytosol | 4.1.1.15, 4.1.1.29 | GAD1 or GAD2 or CSAD | -
HMR_8063 | 2 3-sulfinoalanine + O2 → 2 L-cysteate | cytosol | - | - | -
HMR_8065 | L-cysteate → CO2 + taurine | cytosol | 4.1.1.15, 4.1.1.29 | GAD1 or GAD2 or CSAD | -
HMR_8064 | 2 3-sulfinoalanine + O2 → 2 L-cysteate | mitochondria | - | - | -

Genes: CYP7A1, HSD3B7, CYP8B1, AKR1D1, AKR1C4, AKR1C2, AKR1C1, AKR1C3, CYP27A1, SLC27A5, SLC27A2, AMACR, ACOX3, ACOX1, HSD17B4, EHHADH, ACAA1, SCP2, MYO5B, IDH3G, PDZD4, ABCD1, SLC6A8, PNCK, DUSP9, SSR4, SRPK3, BCAP31, PLXNB3, L1CAM, ENSG00000215151, ACOT8, BAAT, ADHFE1, ADH6, ADH1A, ADH7, ADH1B, ADH5, ADH4, ADH1C, ALDH3A2, ALDH2, ALDH1B1, ALDH9A1, ALDH7A1, ACOX2, ACOT7, ACOT2, ACOT4, ACOT1, ACOT6, ENSG00000205794, SULT2A1, STS, CYP46A1, CYP39A1, CYP7B1, CH25H, HSD3B1, HSD3B2, CYP2E1, CYP3A4, HSD17B14, DHRS2, HTATIP2, HSD17B8, RDH10, MDH1B, RDH12, CBR4, CTBP1, RDH13, BDH2, HSD11B1L, SDR9C7, SDR16C5, HSD11B2, SDR42E2, SDR42E1, WWOX, ENSG00000196326, AKR1B10, HSD17B11, AKR1B15, RDH14, CDO1, GAD1, GAD2, CSAD, ADO

Subsystem: Bile acid biosynthesis